# Fatty acid biosynthesis - Bacillus velezensis TrigoCor1448
KEGG pathway bamt00061
Organism: Bacillus velezensis TrigoCor1448 (Prokaryotes > Bacteria > Bacilli > Bacillus)
The steps and any description are KEGG's general ones. This genome's genes are matched to them by orthology.
Class: Metabolism > Lipid metabolism

[Fatty acid biosynthesis, elongation (module M00083, complete in this genome)]
(1) Acetyl-[acyl-carrier protein] + Malonyl-[acyl-carrier protein] => Acetoacetyl-[acp]. Acetyl-[acyl-carrier protein] + Malonyl-[acyl-carrier protein] <=> Acetoacetyl-[acp] + CO2 + Acyl-carrier protein (R04355, EC 2.3.1.179). Catalysed by 3-oxoacyl-[acyl-carrier-protein] synthase II: AJ82_03355, AJ82_06375.
(2) Acetoacetyl-[acp] <=> (3R)-3-Hydroxybutanoyl-[acyl-carrier protein]. (3R)-3-Hydroxybutanoyl-[acyl-carrier protein] + NADP+ <=> Acetoacetyl-[acp] + NADPH + H+ (R04533, EC 1.1.1.100). Catalysed by 3-oxoacyl-[acyl-carrier protein] reductase: AJ82_09005, AJ82_09500, AJ82_12490, fabG (AJ82_14945).
(3) (3R)-3-Hydroxybutanoyl-[acyl-carrier protein] <=> But-2-enoyl-[acyl-carrier protein]. (3R)-3-Hydroxybutanoyl-[acyl-carrier protein] <=> But-2-enoyl-[acyl-carrier protein] + H2O (R04428, EC 4.2.1.59). Catalysed by 3-hydroxyacyl-[acyl-carrier-protein] dehydratase: AJ82_02350, AJ82_18940.
(4) But-2-enoyl-[acyl-carrier protein] <=> Butyryl-[acp]. Butyryl-[acp] + NAD+ <=> But-2-enoyl-[acyl-carrier protein] + NADH + H+ (R04429, EC 1.3.1.9). Catalysed by enoyl-[acyl-carrier protein] reductase I: AJ82_06590. Alternatively: Butyryl-[acp] + NADP+ <=> But-2-enoyl-[acyl-carrier protein] + NADPH + H+ (R04430, EC 1.3.1.10, 1.3.1.104). Catalysed by enoyl-[acyl-carrier protein] reductase I: AJ82_06590; enoyl-[acyl-carrier protein] reductase III: AJ82_04870.
(5) Butyryl-[acp] + Malonyl-[acyl-carrier protein] => 3-Oxohexanoyl-[acp]. Butyryl-[acp] + Malonyl-[acyl-carrier protein] <=> 3-Oxohexanoyl-[acp] + CO2 + Acyl-carrier protein (R04952, EC 2.3.1.179). Catalysed by 3-oxoacyl-[acyl-carrier-protein] synthase II: AJ82_03355, AJ82_06375.
(6) 3-Oxohexanoyl-[acp] <=> (3R)-3-Hydroxyhexanoyl-[acyl-carrier protein]. (3R)-3-Hydroxyhexanoyl-[acyl-carrier protein] + NADP+ <=> 3-Oxohexanoyl-[acp] + NADPH + H+ (R04953, EC 1.1.1.100). Catalysed by 3-oxoacyl-[acyl-carrier protein] reductase: AJ82_09005, AJ82_09500, AJ82_12490, fabG.
(7) (3R)-3-Hydroxyhexanoyl-[acyl-carrier protein] <=> trans-Hex-2-enoyl-[acp]. (3R)-3-Hydroxyhexanoyl-[acyl-carrier protein] <=> trans-Hex-2-enoyl-[acp] + H2O (R04954, EC 4.2.1.59). Catalysed by 3-hydroxyacyl-[acyl-carrier-protein] dehydratase: AJ82_02350, AJ82_18940.
(8) trans-Hex-2-enoyl-[acp] <=> Hexanoyl-[acp]. Hexanoyl-[acp] + NAD+ <=> trans-Hex-2-enoyl-[acp] + NADH + H+ (R04955, EC 1.3.1.9). Catalysed by enoyl-[acyl-carrier protein] reductase I: AJ82_06590. Alternatively: Hexanoyl-[acp] + NADP+ <=> trans-Hex-2-enoyl-[acp] + NADPH + H+ (R04956, EC 1.3.1.10, 1.3.1.104). Catalysed by enoyl-[acyl-carrier protein] reductase I: AJ82_06590; enoyl-[acyl-carrier protein] reductase III: AJ82_04870.
(9) Hexanoyl-[acp] + Malonyl-[acyl-carrier protein] => 3-Oxooctanoyl-[acp]. Hexanoyl-[acp] + Malonyl-[acyl-carrier protein] <=> 3-Oxooctanoyl-[acp] + CO2 + Acyl-carrier protein (R04957, EC 2.3.1.179). Catalysed by 3-oxoacyl-[acyl-carrier-protein] synthase II: AJ82_03355, AJ82_06375.
(10) 3-Oxooctanoyl-[acp] <=> (3R)-3-Hydroxyoctanoyl-[acyl-carrier protein]. (3R)-3-Hydroxyoctanoyl-[acyl-carrier protein] + NADP+ <=> 3-Oxooctanoyl-[acp] + NADPH + H+ (R04536, EC 1.1.1.100). Catalysed by 3-oxoacyl-[acyl-carrier protein] reductase: AJ82_09005, AJ82_09500, AJ82_12490, fabG.
(11) (3R)-3-Hydroxyoctanoyl-[acyl-carrier protein] <=> trans-Oct-2-enoyl-[acp]. (3R)-3-Hydroxyoctanoyl-[acyl-carrier protein] <=> trans-Oct-2-enoyl-[acp] + H2O (R04537, EC 4.2.1.59). Catalysed by 3-hydroxyacyl-[acyl-carrier-protein] dehydratase: AJ82_02350, AJ82_18940.
(12) trans-Oct-2-enoyl-[acp] <=> Octanoyl-[acp]. Octanoyl-[acp] + NAD+ <=> trans-Oct-2-enoyl-[acp] + NADH + H+ (R04958, EC 1.3.1.9). Catalysed by enoyl-[acyl-carrier protein] reductase I: AJ82_06590. Alternatively: Octanoyl-[acp] + NADP+ <=> trans-Oct-2-enoyl-[acp] + NADPH + H+ (R04959, EC 1.3.1.10, 1.3.1.104). Catalysed by enoyl-[acyl-carrier protein] reductase I: AJ82_06590; enoyl-[acyl-carrier protein] reductase III: AJ82_04870.
(13) Octanoyl-[acp] + Malonyl-[acyl-carrier protein] => 3-Oxodecanoyl-[acp]. Octanoyl-[acp] + Malonyl-[acyl-carrier protein] <=> 3-Oxodecanoyl-[acp] + CO2 + Acyl-carrier protein (R04960, EC 2.3.1.179). Catalysed by 3-oxoacyl-[acyl-carrier-protein] synthase II: AJ82_03355, AJ82_06375.
(14) 3-Oxodecanoyl-[acp] <=> (3R)-3-Hydroxydecanoyl-[acyl-carrier protein]. (3R)-3-Hydroxydecanoyl-[acyl-carrier protein] + NADP+ <=> 3-Oxodecanoyl-[acp] + NADPH (R04534, EC 1.1.1.100). Catalysed by 3-oxoacyl-[acyl-carrier protein] reductase: AJ82_09005, AJ82_09500, AJ82_12490, fabG.
(15) (3R)-3-Hydroxydecanoyl-[acyl-carrier protein] <=> trans-Dec-2-enoyl-[acp]. (3R)-3-Hydroxydecanoyl-[acyl-carrier protein] <=> trans-Dec-2-enoyl-[acp] + H2O (R04535, EC 4.2.1.59). Catalysed by 3-hydroxyacyl-[acyl-carrier-protein] dehydratase: AJ82_02350, AJ82_18940.
(16) trans-Dec-2-enoyl-[acp] <=> Decanoyl-[acp]. Decanoyl-[acp] + NAD+ <=> trans-Dec-2-enoyl-[acp] + NADH + H+ (R04961, EC 1.3.1.9). Catalysed by enoyl-[acyl-carrier protein] reductase I: AJ82_06590. Alternatively: Decanoyl-[acp] + NADP+ <=> trans-Dec-2-enoyl-[acp] + NADPH + H+ (R04962, EC 1.3.1.10, 1.3.1.104). Catalysed by enoyl-[acyl-carrier protein] reductase I: AJ82_06590; enoyl-[acyl-carrier protein] reductase III: AJ82_04870.
(17) Decanoyl-[acp] + Malonyl-[acyl-carrier protein] => 3-Oxododecanoyl-[acp]. Decanoyl-[acp] + Malonyl-[acyl-carrier protein] <=> 3-Oxododecanoyl-[acp] + CO2 + Acyl-carrier protein (R04963, EC 2.3.1.179). Catalysed by 3-oxoacyl-[acyl-carrier-protein] synthase II: AJ82_03355, AJ82_06375.
(18) 3-Oxododecanoyl-[acp] <=> (3R)-3-Hydroxydodecanoyl-[acyl-carrier protein]. (3R)-3-Hydroxydodecanoyl-[acyl-carrier protein] + NADP+ <=> 3-Oxododecanoyl-[acp] + NADPH + H+ (R04964, EC 1.1.1.100). Catalysed by 3-oxoacyl-[acyl-carrier protein] reductase: AJ82_09005, AJ82_09500, AJ82_12490, fabG.
(19) (3R)-3-Hydroxydodecanoyl-[acyl-carrier protein] <=> trans-Dodec-2-enoyl-[acp]. (3R)-3-Hydroxydodecanoyl-[acyl-carrier protein] <=> trans-Dodec-2-enoyl-[acp] + H2O (R04965, EC 4.2.1.59). Catalysed by 3-hydroxyacyl-[acyl-carrier-protein] dehydratase: AJ82_02350, AJ82_18940.
(20) trans-Dodec-2-enoyl-[acp] <=> Dodecanoyl-[acyl-carrier protein]. Dodecanoyl-[acyl-carrier protein] + NAD+ <=> trans-Dodec-2-enoyl-[acp] + NADH + H+ (R04724, EC 1.3.1.9). Catalysed by enoyl-[acyl-carrier protein] reductase I: AJ82_06590. Alternatively: Dodecanoyl-[acyl-carrier protein] + NADP+ <=> trans-Dodec-2-enoyl-[acp] + NADPH + H+ (R04725, EC 1.3.1.10, 1.3.1.104). Catalysed by enoyl-[acyl-carrier protein] reductase I: AJ82_06590; enoyl-[acyl-carrier protein] reductase III: AJ82_04870.
(21) Dodecanoyl-[acyl-carrier protein] + Malonyl-[acyl-carrier protein] => 3-Oxotetradecanoyl-[acp]. Dodecanoyl-[acyl-carrier protein] + Malonyl-[acyl-carrier protein] <=> 3-Oxotetradecanoyl-[acp] + CO2 + Acyl-carrier protein (R04726, EC 2.3.1.179). Catalysed by 3-oxoacyl-[acyl-carrier-protein] synthase II: AJ82_03355, AJ82_06375.
(22) 3-Oxotetradecanoyl-[acp] <=> (3R)-3-Hydroxytetradecanoyl-[acyl-carrier protein]. (3R)-3-Hydroxytetradecanoyl-[acyl-carrier protein] + NADP+ <=> 3-Oxotetradecanoyl-[acp] + NADPH + H+ (R04566, EC 1.1.1.100). Catalysed by 3-oxoacyl-[acyl-carrier protein] reductase: AJ82_09005, AJ82_09500, AJ82_12490, fabG.
(23) (3R)-3-Hydroxytetradecanoyl-[acyl-carrier protein] <=> trans-Tetradec-2-enoyl-[acp]. (3R)-3-Hydroxytetradecanoyl-[acyl-carrier protein] <=> trans-Tetradec-2-enoyl-[acp] + H2O (R04568, EC 4.2.1.59). Catalysed by 3-hydroxyacyl-[acyl-carrier-protein] dehydratase: AJ82_02350, AJ82_18940.
(24) trans-Tetradec-2-enoyl-[acp] <=> Tetradecanoyl-[acp]. Tetradecanoyl-[acp] + NAD+ <=> trans-Tetradec-2-enoyl-[acp] + NADH + H+ (R04966, EC 1.3.1.9). Catalysed by enoyl-[acyl-carrier protein] reductase I: AJ82_06590. Alternatively: Tetradecanoyl-[acp] + NADP+ <=> trans-Tetradec-2-enoyl-[acp] + NADPH + H+ (R04967, EC 1.3.1.10, 1.3.1.104). Catalysed by enoyl-[acyl-carrier protein] reductase I: AJ82_06590; enoyl-[acyl-carrier protein] reductase III: AJ82_04870.
(25) Tetradecanoyl-[acp] + Malonyl-[acyl-carrier protein] => 3-Oxohexadecanoyl-[acp]. Tetradecanoyl-[acp] + Malonyl-[acyl-carrier protein] <=> 3-Oxohexadecanoyl-[acp] + CO2 + Acyl-carrier protein (R04968, EC 2.3.1.179). Catalysed by 3-oxoacyl-[acyl-carrier-protein] synthase II: AJ82_03355, AJ82_06375.
(26) 3-Oxohexadecanoyl-[acp] <=> (3R)-3-Hydroxypalmitoyl-[acyl-carrier protein]. (3R)-3-Hydroxypalmitoyl-[acyl-carrier protein] + NADP+ <=> 3-Oxohexadecanoyl-[acp] + NADPH + H+ (R04543, EC 1.1.1.100). Catalysed by 3-oxoacyl-[acyl-carrier protein] reductase: AJ82_09005, AJ82_09500, AJ82_12490, fabG.
(27) (3R)-3-Hydroxypalmitoyl-[acyl-carrier protein] <=> trans-Hexadec-2-enoyl-[acp]. (3R)-3-Hydroxypalmitoyl-[acyl-carrier protein] <=> trans-Hexadec-2-enoyl-[acp] + H2O (R04544, EC 4.2.1.59). Catalysed by 3-hydroxyacyl-[acyl-carrier-protein] dehydratase: AJ82_02350, AJ82_18940.
(28) trans-Hexadec-2-enoyl-[acp] <=> Hexadecanoyl-[acp]. Hexadecanoyl-[acp] + NAD+ <=> trans-Hexadec-2-enoyl-[acp] + NADH + H+ (R04969, EC 1.3.1.9). Catalysed by enoyl-[acyl-carrier protein] reductase I: AJ82_06590. Alternatively: Hexadecanoyl-[acp] + NADP+ <=> trans-Hexadec-2-enoyl-[acp] + NADPH + H+ (R04970, EC 1.3.1.10, 1.3.1.104). Catalysed by enoyl-[acyl-carrier protein] reductase I: AJ82_06590; enoyl-[acyl-carrier protein] reductase III: AJ82_04870.

[Fatty acid biosynthesis, initiation (module M00082, complete in this genome)]
(1) Acetyl-CoA <=> Malonyl-CoA. ATP + Acetyl-CoA + HCO3- <=> ADP + Orthophosphate + Malonyl-CoA (R00742, EC 6.4.1.2). Catalysed by acetyl-CoA carboxylase, biotin carboxylase subunit: AJ82_10430, AJ82_12855; acetyl-CoA carboxylase carboxyl transferase subunit alpha: AJ82_14885; acetyl-CoA carboxylase carboxyl transferase subunit beta: AJ82_14890; acetyl-CoA carboxylase biotin carboxyl carrier protein: AJ82_10425, AJ82_12860.
(2) Malonyl-CoA => Malonyl-[acyl-carrier protein]. Malonyl-CoA + Acyl-carrier protein <=> CoA + Malonyl-[acyl-carrier protein] (R01626, EC 2.3.1.39). Catalysed by [acyl-carrier-protein] S-malonyltransferase: AJ82_09000, AJ82_10335.
(3) From the substrate of step 1: Acetyl-CoA => Acetyl-[acyl-carrier protein]. Reaction R01624. No gene is listed for this step.
(4) Acetyl-[acyl-carrier protein] + Malonyl-[acyl-carrier protein] => Acetoacetyl-[acp]. Reaction R04355 (AJ82_03355, AJ82_06375), as in step 1 of module M00083.
Alternative to steps 3-4: Acetyl-CoA + Malonyl-[acyl-carrier protein] => Acetoacetyl-[acp]. Acetyl-CoA + Malonyl-[acyl-carrier protein] <=> Acetoacetyl-[acp] + CoA + CO2 (R10707, EC 2.3.1.180). Catalysed by 3-oxoacyl-[acyl-carrier-protein] synthase III: AJ82_05845, AJ82_06370.

[Further reactions]
Hexadecanoic acid => Palmitoyl-CoA. ATP + Hexadecanoic acid + CoA <=> AMP + Palmitoyl-CoA + Diphosphate (R01280, EC 6.2.1.3). Catalysed by long-chain-fatty-acid---CoA ligase: AJ82_05885, AJ82_14470.
Acyl-[acyl-carrier protein] + Malonyl-[acyl-carrier protein] => 3-Oxoacyl-[acyl-carrier protein]. Acyl-[acyl-carrier protein] + Malonyl-[acyl-carrier protein] <=> 3-Oxoacyl-[acyl-carrier protein] + CO2 + Acyl-carrier protein (R02768, EC 2.3.1.179). Catalysed by 3-oxoacyl-[acyl-carrier-protein] synthase II: AJ82_03355, AJ82_06375.
3-Oxoacyl-[acyl-carrier protein] <=> (3R)-3-Hydroxyacyl-[acyl-carrier protein]. (3R)-3-Hydroxyacyl-[acyl-carrier protein] + NADP+ <=> 3-Oxoacyl-[acyl-carrier protein] + NADPH + H+ (R02767, EC 1.1.1.100). Catalysed by 3-oxoacyl-[acyl-carrier protein] reductase: AJ82_09005, AJ82_09500, AJ82_12490, fabG.
(3R)-3-Hydroxyacyl-[acyl-carrier protein] <=> trans-2,3-Dehydroacyl-[acyl-carrier protein]. (3R)-3-Hydroxyacyl-[acyl-carrier protein] <=> trans-2,3-Dehydroacyl-[acyl-carrier protein] + H2O (R10208, EC 4.2.1.59). Catalysed by 3-hydroxyacyl-[acyl-carrier-protein] dehydratase: AJ82_02350, AJ82_18940.
trans-2,3-Dehydroacyl-[acyl-carrier protein] <=> Acyl-[acyl-carrier protein]. Acyl-[acyl-carrier protein] + NAD+ <=> trans-2,3-Dehydroacyl-[acyl-carrier protein] + NADH + H+ (R01403, EC 1.3.1.9). Catalysed by enoyl-[acyl-carrier protein] reductase I: AJ82_06590.
trans-2,3-Dehydroacyl-[acyl-carrier protein] <=> Acyl-[acyl-carrier protein]. Acyl-[acyl-carrier protein] + NADP+ <=> trans-2,3-Dehydroacyl-[acyl-carrier protein] + NADPH + H+ (R01404, EC 1.3.1.10, 1.3.1.104). Catalysed by enoyl-[acyl-carrier protein] reductase I: AJ82_06590; enoyl-[acyl-carrier protein] reductase III: AJ82_04870.
Hexadecanoyl-[acp] + Malonyl-[acyl-carrier protein] => 3-Oxostearoyl-[acp]. Hexadecanoyl-[acp] + Malonyl-[acyl-carrier protein] <=> 3-Oxostearoyl-[acp] + Acyl-carrier protein + CO2 (R07762, EC 2.3.1.179). Catalysed by 3-oxoacyl-[acyl-carrier-protein] synthase II: AJ82_03355, AJ82_06375.
3-Oxostearoyl-[acp] <=> (3R)-3-Hydroxyoctadecanoyl-[acyl-carrier protein]. 3-Oxostearoyl-[acp] + NADPH + H+ <=> (3R)-3-Hydroxyoctadecanoyl-[acyl-carrier protein] + NADP+ (R07763, EC 1.1.1.100). Catalysed by 3-oxoacyl-[acyl-carrier protein] reductase: AJ82_09005, AJ82_09500, AJ82_12490, fabG.
(3R)-3-Hydroxyoctadecanoyl-[acyl-carrier protein] <=> (2E)-Octadecenoyl-[acp]. (3R)-3-Hydroxyoctadecanoyl-[acyl-carrier protein] <=> (2E)-Octadecenoyl-[acp] + H2O (R07764, EC 2.3.1.-, 4.2.1.-). Catalysed by 3-hydroxyacyl-[acyl-carrier-protein] dehydratase: AJ82_02350, AJ82_18940.
(2E)-Octadecenoyl-[acp] <=> Octadecanoyl-[acyl-carrier protein]. (2E)-Octadecenoyl-[acp] + NADH + H+ <=> Octadecanoyl-[acyl-carrier protein] + NAD+ (R07765, EC 1.3.1.9). Catalysed by enoyl-[acyl-carrier protein] reductase I: AJ82_06590.
Long-chain fatty acid => Long-chain acyl-CoA. ATP + Long-chain fatty acid + CoA <=> AMP + Diphosphate + Long-chain acyl-CoA (R00390, EC 6.2.1.3). Catalysed by long-chain-fatty-acid---CoA ligase: AJ82_05885, AJ82_14470.

[Other genes on the map]
AJ82_09010: acyl carrier protein [K02078]
AJ82_12500: acyl carrier protein [K02078]

[Modules complete in this genome]
beta-Oxidation, acyl-CoA synthesis (M00086)
Fatty acid biosynthesis, initiation (M00082)
Fatty acid biosynthesis, elongation (M00083)
